AGORA2 Streptococcus pneumoniae 7533 05: Thiamine metabolism
Organism: Streptococcus pneumoniae 7533 05
9 reactions and 12 genes.

1. tRNA uracil 4-sulfurtransferase
   Adenylyl-[ThiS protein] + S-sulfanylcysteine-[IscS protein] + NADPH <=> AMP + HS-[IscS protein] + NADP+ + Thiocarboxy-[ThiS protein]  (cytosol)
   Genes: 760872.3.848_15.peg

2. thiazole phosphate synthesis
   ATP + L-cysteine + 1-deoxy-D-xylulose 5-phosphate + L-tyrosine => 4-Hydroxy-benzyl alcohol + 4-Methyl-5-(2-phosphoethyl)-thiazole + L-alanine + AMP + CO2 + H2O + H+ + Diphosphate  (cytosol)
   Genes: unknown genes and CN20_RS08520

3. thiamine-phosphate diphosphorylase, EC 2.5.1.3
   2-Methyl-4-amino-5-hydroxymethylpyrimidine diphosphate + 4-Methyl-5-(2-phosphoethyl)-thiazole + H+ => Diphosphate + Thiamin monophosphate  (cytosol)
   Genes: CN20_RS06760 or CN20_RS06795

4. Thiamine-phosphate diphosphorylase
   2-Methyl-4-amino-5-hydroxymethylpyrimidine diphosphate + 4-Methyl-5-[2-(phosphonooxy)ethyl]-1,3-thiazole-2-carboxylate + 2 H+ <=> CO2 + Diphosphate + Thiamin monophosphate  (cytosol)
   Genes: 760872.3.691_5.peg or 760872.3.698_5.peg

5. Thiamin Pyrophosphokinase (Ec 2.7.6.2)
   ATP + Thiamin => AMP + H+ + Thiamine diphosphate  (cytosol)
   Genes: CN20_RS12505

6. thiaminase, EC 3.5.99.2
   H2O + Thiamin => 4-Amino-5-hydroxymethyl-2-methylpyrimidine + 4-Methyl-5-(2-hydroxyethyl)-thiazole + H+  (cytosol)
   Genes: CN20_RS06780

7. hydroxymethylpyrimidine kinase (ATP), EC 2.7.1.49
   4-Amino-5-hydroxymethyl-2-methylpyrimidine + ATP => 4-Amino-2-methyl-5-phosphomethylpyrimidine + ADP + H+  (cytosol)
   Genes: CN20_RS06800

8. phosphomethylpyrimidine kinase, EC 2.7.4.7
   4-Amino-2-methyl-5-phosphomethylpyrimidine + ATP => 2-Methyl-4-amino-5-hydroxymethylpyrimidine diphosphate + ADP  (cytosol)
   Genes: 760872.3.699_18.peg

9. hydroxyethylthiazole kinase, EC 2.7.1.50
   4-Methyl-5-(2-hydroxyethyl)-thiazole + ATP => 4-Methyl-5-(2-phosphoethyl)-thiazole + ADP + H+  (cytosol)
   Genes: CN20_RS06755 or CN20_RS06790